One subsystem of Generated by homology with MetaCyc database (JunGeng/Microbiota-D3), a genome-scale metabolic model of an organism or community that the file does not name: 4 reactions and 3 genes.

- (S)-malate <-> fumarate + H2O in the system. fumarase;fumarate hydratase;fumarase C;fumarase A;fumarase B (EC 4.2.1.2), encoded by WP_003527627.1. Rhea 12463; KEGG R01082.
- acetyl-CoA + oxaloacetate + H2O -> citrate + coenzyme A + H+ in the system. citrate synthase (EC 2.3.3.16, 2.3.3.1), encoded by WP_003527536.1. Rhea 16846; KEGG R00351.
- citrate <-> cis-aconitate + H2O in the system. citrate hydro-lyase;citrate dehydratase;citrate hydro-lyase (cis-aconitate-forming);aconitase;aconitate hydratase;Cytoplasmic aconitate hydratase, encoded by WP_022237331.1. Rhea 10231; KEGG R01325.
- cis-aconitate + H2O <-> D-threo-isocitrate in the system. D-threo-isocitrate hydro-lyase (cis-aconitate-forming);aconitate hydratase;aconitase, encoded by WP_022237331.1. Rhea 22147; KEGG R01900.

Genes: WP_003527627.1, WP_003527536.1, WP_022237331.1

Subsystem: TCA cycle III (animals)